One subsystem of AGORA2 Mycobacterium avium subsp paratuberculosis JQ5, a genome-scale metabolic model of Mycobacterium avium subsp paratuberculosis JQ5, version 2.01: 3 reactions and 2 genes.
Reactions are grouped by the subsystem they have in other AGORA2 strains.

1. 1-beta-Aspartyl-N-acetyl-D-glucosaminylamine L-asparaginohydrolase
   N4-(Acetyl-Beta-D-Glucosaminyl)Asparagine + H2O <=> N-acetyl-D-glucosamine + L-asparagine  (cytoplasm)
   Genes: WP_010949629.1

2. Acylneuraminyl hydrolase
   N-acetylneuraminate + GT1b <=> GQ1 + H2O  (cytoplasm)
   Genes: WP_003874044.1

3. Acylneuraminyl hydrolase
   N-acetylneuraminate + D-galactosyl-N-acylsphingosine + H+ <=> N-Acetylneuraminyl-Galactosylceramide + H2O  (cytoplasm)
   Genes: WP_003874044.1

Genes: WP_010949629.1, WP_003874044.1

Subsystem: N-glycan degradation